One subsystem of iCTH667 (maranasgroup/iCTH669), a genome-scale metabolic model of an organism or community that the file does not name: 13 reactions and 18 genes.
The model file names no subsystems; reactions are grouped by the subsystem or pathway that their identifiers have in BiGG, VMH, KEGG or MetaCyc, so a group may be only a fragment of its pathway.

- APS_c + ATP_c => ADP_c + H plus c + 3 phosphoadenylylsulfate c in the cytosol. Adenylyl-sulfate kinase (EC 2.7.1.25), encoded by CLO1313_RS00635_CDS_1 [CLO1313_RS00635].
- H plus c + Mercaptopyruvate_c + NADH_c => 3 Mercaptolactate c + NAD_c in the cytosol. 3-Mercaptolactate:NAD+ oxidoreductase irreversible (EC 1.1.1.27), encoded by CLO1313_RS05890_CDS_1 [CLO1313_RS05890] or CLO1313_RS09495_CDS_1 [CLO1313_RS09495].
- 3 phosphoadenylylsulfate c + Reduced thioredoxin => H plus c + Adenosine 3 5 bisphosphate c + Sulfite_c + Oxidized thioredoxin in the cytosol. Phosphoadenylyl-sulfate reductase (thioredoxin) (EC 1.8.4.8), encoded by CLO1313_RS00625_CDS_1 [CLO1313_RS00625] or CLO1313_RS00630_CDS_1 [CLO1313_RS00630].
- H2O_c + Adenosine 3 5 bisphosphate c => AMP_c + Phosphate_c in the cytosol. 3',5'-bisphosphate nucleotidase (EC 2.7.1.25), encoded by CLO1313_RS00635_CDS_1 [CLO1313_RS00635].
- Acetyl CoA c + L Serine c => O Acetyl L serine c + CoA_c in the cytosol. Serine O-acetyltransferase (EC 2.3.1.30), encoded by CLO1313_RS13840_CDS_1 [CLO1313_RS13840].
- O Acetyl L serine c + H2S_c => Acetate_c + L Cysteine c in the cytosol. Cysteine synthase (EC 2.5.1.47, 2.5.1.65), encoded by CLO1313_RS12835_CDS_1 [CLO1313_RS12835] or CLO1313_RS11805_CDS_1 [CLO1313_RS11805] or CLO1313_RS11850_CDS_1 [CLO1313_RS11850] or CLO1313_RS12845_CDS_1 [CLO1313_RS12845].
- L Cysteine c + H2O_c => H2S_c + H plus c + NH3_c + Pyruvate_c in the cytosol. Cysteine Desulfhydrase (EC 4.4.1.1, 4.4.1.8), encoded by CLO1313_RS11800_CDS_1 [CLO1313_RS11800] or CLO1313_RS01965_CDS_1 [CLO1313_RS01965] or CLO1313_RS01970_CDS_1 [CLO1313_RS01970].
- Cys Gly c + H2O_c <=> L Cysteine c + Glycine_c in the cytosol. Alanyl aminopeptidase (cys-gly) (EC 3.4.11.1, 3.4.11.2, 3.4.11.23, 3.4.13.3), encoded by CLO1313_RS03625_CDS_1 [CLO1313_RS03625].
- O Acetyl L serine c + H2S2O3_c => Acetate_c + H plus c + S sulfocysteine c in the cytosol. O-acetyl-L-serine sulfhydrylase (EC 2.5.1.47, 2.5.1.48), encoded by CLO1313_RS11800_CDS_1 [CLO1313_RS11800] or CLO1313_RS12835_CDS_1 [CLO1313_RS12835] or CLO1313_RS11850_CDS_1 [CLO1313_RS11850] or CLO1313_RS12845_CDS_1 [CLO1313_RS12845].
- O Acetyl L serine c + Reduced thioredoxin + H2S2O3_c => Acetate_c + L Cysteine c + H plus c + Sulfite_c + Oxidized thioredoxin in the cytosol. Cysteine synthase Thiosulfate (EC 2.5.1.47, 2.5.1.49), encoded by CLO1313_RS12835_CDS_1 [CLO1313_RS12835] or CLO1313_RS11805_CDS_1 [CLO1313_RS11805] or CLO1313_RS12845_CDS_1 [CLO1313_RS12845] or CLO1313_RS11850_CDS_1 [CLO1313_RS11850].
- L Cystine c + H2O_c => NH3_c + Pyruvate_c + Thiocysteine_c in the cytosol. Cystathionine beta-lyase, cystine (EC 4.4.1.1, 4.4.1.8), encoded by CLO1313_RS11800_CDS_1 [CLO1313_RS11800] or CLO1313_RS01965_CDS_1 [CLO1313_RS01965] or CLO1313_RS01970_CDS_1 [CLO1313_RS01970].
- L Glutamate c + Mercaptopyruvate_c => 2 Oxoglutarate c + L Cysteine c in the cytosol. Cysteine transaminase (EC 2.6.1.1), encoded by CLO1313_RS07420_CDS_1 [CLO1313_RS07420] or CLO1313_RS09395_CDS_1 [CLO1313_RS09395] or CLO1313_RS01930_CDS_1 [CLO1313_RS01930] or CLO1313_RS08370_CDS_1 [CLO1313_RS08370].
- L Cysteate c + 2 Oxoglutarate c <=> 3 Sulfopyruvate c + L Glutamate c in the cytosol. Aspartate aminotransferase, cysteate forming (EC 2.6.1.1), encoded by CLO1313_RS07420_CDS_1 [CLO1313_RS07420] or CLO1313_RS09395_CDS_1 [CLO1313_RS09395] or CLO1313_RS01930_CDS_1 [CLO1313_RS01930] or CLO1313_RS08370_CDS_1 [CLO1313_RS08370].

Genes: CLO1313_RS00635_CDS_1, CLO1313_RS13840_CDS_1, CLO1313_RS11800_CDS_1, CLO1313_RS01965_CDS_1, CLO1313_RS01970_CDS_1, CLO1313_RS07420_CDS_1, CLO1313_RS09395_CDS_1, CLO1313_RS01930_CDS_1, CLO1313_RS08370_CDS_1, CLO1313_RS12835_CDS_1, CLO1313_RS11805_CDS_1, CLO1313_RS11850_CDS_1, CLO1313_RS12845_CDS_1, CLO1313_RS03625_CDS_1, CLO1313_RS00625_CDS_1, CLO1313_RS00630_CDS_1, CLO1313_RS05890_CDS_1, CLO1313_RS09495_CDS_1

Subsystem: Cysteine Metabolism